One subsystem of Nostoc-punctiforme (paromita98/RECONSTRUCTION-OF-GENOME-SCALE-METABOLIC-MODEL), a genome-scale metabolic model of Nostoc punctiforme: 60 reactions and 1 gene.

1. Succinyl-CoA:acetyl-CoA C-acyltransferase, EC 2.3.1.16
   CoA + 3-Oxoadipyl-CoA => Acetyl-CoA + Succinyl-CoA  (cytosol)

2. acetyl-CoA:propanoyl-CoA 2-C-acetyltransferase, EC 2.3.1.16
   Acetyl-CoA + Propionyl-CoA <=> CoA + 2-Methylacetoacetyl-CoA  (cytosol)

3. butanoyl-CoA:acetyl-CoA C-butanoyltransferase, EC 2.3.1.16
   Acetyl-CoA + Butyryl-CoA <=> CoA + 3-Oxohexanoyl-CoA  (cytosol)

4. (S)-Hydroxyhexanoyl-CoA:NAD+ oxidoreductase, EC 1.1.1.35
   NAD + (S)-Hydroxyhexanoyl-CoA <=> H+ + NADH + 3-Oxohexanoyl-CoA  (cytosol)
   Genes: NC_010628_1_4313348_4312551

5. Octanoyl-CoA:acetyl-CoA C-acyltransferase, EC 2.3.1.16
   Acetyl-CoA + Octanoyl-CoA <=> CoA + 3-Oxodecanoyl-CoA  (cytosol)

6. (S)-Hydroxydecanoyl-CoA:NAD+ oxidoreductase, EC 1.1.1.35
   NAD + (S)-Hydroxydecanoyl-CoA <=> H+ + NADH + 3-Oxodecanoyl-CoA  (cytosol)
   Genes: NC_010628_1_4313348_4312551

7. myristoyl-CoA:acetylCoA C-myristoyltransferase, EC 2.3.1.16
   Acetyl-CoA + Myristoyl-CoA <=> CoA + 3-Oxopalmitoyl-CoA  (cytosol)

8. (S)-3-Hydroxyhexadecanoyl-CoA:NAD+ oxidoreductase, EC 1.1.1.35
   NAD + (S)-3-Hydroxyhexadecanoyl-CoA <=> H+ + NADH + 3-Oxopalmitoyl-CoA  (cytosol)
   Genes: NC_010628_1_4313348_4312551

9. Decanoyl-CoA:acetyl-CoA C-acyltransferase, EC 2.3.1.16
   Acetyl-CoA + Decanoyl-CoA <=> CoA + 3-Oxododecanoyl-CoA  (cytosol)

10. (S)-3-Hydroxydodecanoyl-CoA:NAD+ oxidoreductase, EC 1.1.1.35
   NAD + (S)-3-Hydroxydodecanoyl-CoA <=> H+ + NADH + 3-Oxododecanoyl-CoA  (cytosol)
   Genes: NC_010628_1_4313348_4312551

11. Hexanoyl-CoA:acetyl-CoA C-acyltransferase, EC 2.3.1.16
   Acetyl-CoA + Hexanoyl-CoA <=> CoA + 3-Oxooctanoyl-CoA  (cytosol)

12. (S)-Hydroxyoctanoyl-CoA:NAD+ oxidoreductase, EC 1.1.1.35
   NAD + (S)-Hydroxyoctanoyl-CoA <=> H+ + NADH + 3-Oxooctanoyl-CoA  (cytosol)
   Genes: NC_010628_1_4313348_4312551

13. rxn03796, EC 2.3.1.16
   CoA + Benzoyl acetyl-CoA <=> H+ + Acetyl-CoA + Benzoyl-CoA  (cytosol)

14. Acyl-CoA:acetyl-CoA C-acyltransferase, EC 2.3.1.16
   Acetyl-CoA + Acyl-CoA <=> CoA + 3-Oxoacyl-CoA  (cytosol)

15. (3S)-3-Hydroxyacyl-CoA:NAD+ oxidoreductase, EC 1.1.1.35
   NAD + (S)-3-Hydroxyacyl-CoA <=> H+ + NADH + 3-Oxoacyl-CoA  (cytosol)
   Genes: NC_010628_1_4313348_4312551

16. Lauroyl-CoA:acetyl-CoA C-acyltransferase, EC 2.3.1.16
   Acetyl-CoA + Lauroyl-CoA <=> CoA + 3-Oxotetradecanoyl-CoA  (cytosol)

17. (S)-3-Hydroxytetradecanoyl-CoA:NAD+ oxidoreductase, EC 1.1.1.35
   H+ + NADH + 3-Oxotetradecanoyl-CoA => NAD + (S)-3-Hydroxytetradecanoyl-CoA  (cytosol)
   Genes: NC_010628_1_4313348_4312551

18. (S)-3-Hydroxytetradecanoyl-CoA hydro-lyase, EC 4.2.1.17
   (S)-3-Hydroxytetradecanoyl-CoA <=> H2O + (2E)-Tetradecenoyl-CoA  (cytosol)

19. rxn07681, EC 2.3.1.16
   Acetyl-CoA + OPC6-CoA <=> CoA + 3-Oxo-OPC8-CoA  (cytosol)

20. rxn07680, EC 1.1.1.35
   NAD + 3-Hydroxy-OPC8-CoA <=> H+ + NADH + 3-Oxo-OPC8-CoA  (cytosol)
   Genes: NC_010628_1_4313348_4312551

21. rxn07685, EC 2.3.1.16
   Acetyl-CoA + OPC4-CoA <=> CoA + 3-Oxo-OPC6-CoA  (cytosol)

22. rxn07684, EC 1.1.1.35
   NAD + 3-Hydroxy-OPC6-CoA <=> H+ + NADH + 3-Oxo-OPC6-CoA  (cytosol)
   Genes: NC_010628_1_4313348_4312551

23. rxn07689, EC 2.3.1.16
   Acetyl-CoA + (+)-7-Isojasmonic acid CoA <=> CoA + 3-Oxo-OPC4-CoA  (cytosol)

24. rxn07688, EC 1.1.1.35
   NAD + 3-Hydroxy-OPC4-CoA <=> H+ + NADH + 3-Oxo-OPC4-CoA  (cytosol)
   Genes: NC_010628_1_4313348_4312551

25. rxn07727, EC 2.3.1.16
   Acetyl-CoA + (4Z,7Z,10Z,13Z,16Z,19Z)-Docosahexaenoyl-CoA <=> CoA + (6Z,9Z,12Z,15Z,18Z,21Z)-3-Oxotetracosahexa-6,9,12,15,18,21-enoyl-CoA  (cytosol)

26. rxn07743, EC 2.3.1.16
   Acetyl-CoA + (4Z,7Z,10Z,13Z,16Z)-Docosapentaenoyl-CoA <=> CoA + (6Z,9Z,12Z,15Z,18Z)-3-Oxotetracosapenta-6,9,12,15,18-enoyl-CoA  (cytosol)

27. 7-methyl-3-oxo-6-octenoyl-CoA:acetyl-CoA C-acyltransferase, EC 2.3.1.16
   CoA + 7-Methyl-3-oxo-6-octenoyl-CoA <=> Acetyl-CoA + 5-Methylhex-4-enoyl-CoA  (cytosol)

28. 3-methylcrotonyl-CoA:acetyl-CoA C-acyltransferase, EC 2.3.1.16
   CoA + 5-Methyl-3-oxo-4-hexenoyl-CoA <=> H+ + Acetyl-CoA + Dimethylacryloyl-CoA  (cytosol)

29. 3-Hydroxyisopentyl-CoA hydro-lyase, EC 4.2.1.17
   3-Hydroxyisovaleryl-CoA <=> H2O + H+ + Dimethylacryloyl-CoA  (cytosol)

30. (S)-3-Hydroxybutanoyl-CoA:NAD+ oxidoreductase, EC 1.1.1.35
   NAD + (S)-3-Hydroxybutyryl-CoA <=> H+ + NADH + Acetoacetyl-CoA  (cytosol)
   Genes: NC_010628_1_4313348_4312551

31. 3-Hydroxypropionyl-CoA hydro-lyase, EC 4.2.1.116
   3-Hydroxypropanoyl-CoA <=> H2O + Acrylyl-CoA  (cytosol)

32. (S)-3-Hydroxydodecanoyl-CoA hydro-lyase, EC 4.2.1.17
   (S)-3-Hydroxydodecanoyl-CoA <=> H2O + (2E)-Dodecenoyl-CoA  (cytosol)

33. (2S,3S)-3-Hydroxy-2-methylbutanoyl-CoA hydro-liase, EC 4.2.1.17
   2-methyl-3-hydroxy-butyryl-CoA <=> H2O + Tiglyl-CoA  (cytosol)

34. Enoyl-CoA-hydratase-1, EC 4.2.1.17
   H2O + H+ + Tiglyl-CoA <=> 3-Hydroxy-2-methyl-butyryl-CoA  (cytosol)

35. (S)-3-Hydroxyisobutyryl-CoA hydro-lyase, EC 4.2.1.17
   H2O + Methacrylyl-CoA <=> (S)-3-Hydroxyisobutyryl-CoA  (cytosol)

36. (S)-3-Hydroxyhexadecanoyl-CoA hydro-lyase, EC 4.2.1.17
   (S)-3-Hydroxyhexadecanoyl-CoA <=> H2O + (2E)-Hexadecenoyl-CoA  (cytosol)

37. (S)-Hydroxydecanoyl-CoA hydro-lyase, EC 4.2.1.17
   (S)-Hydroxydecanoyl-CoA <=> H2O + (2E)-Decenoyl-CoA  (cytosol)

38. (S)-Hydroxyoctanoyl-CoA hydro-lyase, EC 4.2.1.17
   (S)-Hydroxyoctanoyl-CoA <=> H2O + (2E)-Octenoyl-CoA  (cytosol)

39. (S)-Hydroxyhexanoyl-CoA hydro-lyase, EC 4.2.1.17
   (S)-Hydroxyhexanoyl-CoA <=> H2O + (2E)-Hexenoyl-CoA  (cytosol)

40. 3alpha,7alpha,24-trihydroxy-5beta-cholestanoyl-CoA:NAD+ oxidoreductase, EC 1.1.1.35
   NAD + 3alpha,7alpha,24-Trihydroxy-5beta-cholestanoyl-CoA <=> H+ + NADH + 3alpha,7alpha-Dihydroxy-5beta-24-oxocholestanoyl-CoA  (cytosol)
   Genes: NC_010628_1_4313348_4312551

41. acetyl-CoA C-acyltransferase, putative / 3-ketoacyl-CoA thiolase, putative, EC 2.3.1.16
   CoA + 3alpha,7alpha-Dihydroxy-5beta-24-oxocholestanoyl-CoA => Propionyl-CoA + Chenodeoxyglycocholoyl-CoA  (cytosol)

42. 3alpha,7alpha,12alpha,24-tetrahydroxy-5beta-cholestanoyl-CoA:NAD+ oxidoreductase, EC 1.1.1.35
   NAD + 3alpha,7alpha,12alpha,24-Tetrahydroxy-5beta-cholestanoyl-CoA <=> H+ + NADH + 3alpha,7alpha,12alpha-Trihydroxy-5beta-24-oxocholestanoyl-CoA  (cytosol)
   Genes: NC_010628_1_4313348_4312551

43. 3alpha,7alpha,12alpha,24-tetrahydroxy-5beta-cholestanoyl-CoA:NAD+ oxidoreductase, EC 1.1.1.35
   NAD + (24R,25R)-3alpha,7alpha,12alpha,24-Tetrahydroxy-5beta-cholestan-26- oyl-CoA <=> H+ + NADH + 3alpha,7alpha,12alpha-Trihydroxy-5beta-24-oxocholestanoyl-CoA  (cytosol)
   Genes: NC_010628_1_4313348_4312551

44. (3S)-3-Hydroxyacyl-CoA:NAD+ oxidoreductase, EC 1.1.1.35
   NAD + (Hydroxymethylphenyl)succinyl-CoA <=> H+ + NADH + Benzoylsuccinyl-CoA  (cytosol)
   Genes: NC_010628_1_4313348_4312551

45. cis-2-Methyl-5-isopropylhexa-2,5-dienoyl-CoA hydro-lyase, EC 4.2.1.17
   H2O + cis-2-Methyl-5-isopropylhexa-2,5-dienoyl-CoA <=> 3-Hydroxy-2,6-dimethyl-5-methylene-heptanoyl-CoA  (cytosol)

46. trans-2-Methyl-5-isopropylhexa-2,5-dienoyl-CoA hydro-lyase, EC 4.2.1.17
   H2O + trans-2-Methyl-5-isopropylhexa-2,5-dienoyl-CoA <=> 3-Hydroxy-2,6-dimethyl-5-methylene-heptanoyl-CoA  (cytosol)

47. (S)-3-hydroxyacyl-CoA:NAD+ oxidoreductase, EC 1.1.1.35
   H+ + NADH + 3-Oxoadipyl-CoA => NAD + (3S)-3-Hydroxyadipyl-CoA  (cytosol)
   Genes: NC_010628_1_4313348_4312551

48. (3S)-3-hydroxyacyl-CoA hydro-lyase, EC 4.2.1.17
   H2O + 5-Carboxy-2-pentenoyl-CoA <=> H+ + (3S)-3-Hydroxyadipyl-CoA  (cytosol)

49. (3S)-3-Hydroxyacyl-CoA hydro-lyase, EC 4.2.1.17
   (S)-3-Hydroxyacyl-CoA <=> H2O + trans-2-Enoyl-CoA  (cytosol)

50. (3R)-3-Hydroxyacyl-CoA hydro-lyase, EC 4.2.1.17
   (R)-3-Hydroxyacyl-CoA <=> H2O + cis-2,3-Dehydroacyl-CoA  (cytosol)

51. rxn07679, EC 4.2.1.17
   3-Hydroxy-OPC8-CoA <=> H2O + trans-2-Enoyl-OPC8-CoA  (cytosol)

52. rxn07683, EC 4.2.1.17
   3-Hydroxy-OPC6-CoA <=> H2O + trans-2-Enoyl-OPC6-CoA  (cytosol)

53. rxn07687, EC 4.2.1.17
   3-Hydroxy-OPC4-CoA <=> H2O + trans-2-Enoyl-OPC4-CoA  (cytosol)

54. 3-hydroxy-5-methylhex-4-enoyl-CoA hydro-lyase, EC 4.2.1.17
   H2O + (2E)-5-Methylhexa-2,4-dienoyl-CoA <=> 3-Hydroxy-5-methylhex-4-enoyl-CoA  (cytosol)

55. 3-hydroxy-5-methylhex-4-enoyl-CoA:NAD+ oxidoreductase, EC 1.1.1.35
   NAD + 3-Hydroxy-5-methylhex-4-enoyl-CoA <=> H+ + NADH + 5-Methyl-3-oxo-4-hexenoyl-CoA  (cytosol)
   Genes: NC_010628_1_4313348_4312551

56. 3-hydroxyacyl-CoA dehydratase (3-hydroxyoctadecanoyl-CoA), EC 4.2.1.17
   (S)-3-Hydroxyoctadecanoyl-CoA <=> H2O + (2E)-Octadecenoyl-CoA  (cytosol)

57. 3-hydroxyacyl-CoA dehydrogenase (3-oxooctadecanoyl-CoA), EC 1.1.1.35
   NAD + (S)-3-Hydroxyoctadecanoyl-CoA => H+ + NADH + 3-Oxostearoyl-CoA  (cytosol)
   Genes: NC_010628_1_4313348_4312551

58. 3-ketoacyl-CoA thiolase, EC 2.3.1.16
   CoA + 3-Oxostearoyl-CoA => H+ + Acetyl-CoA + Palmitoyl-CoA  (cytosol)

59. Enoyl-CoA hydratase, EC 4.2.1.17
   H2O + H+ + Methacrylyl-CoA <=> 3-Hydroxyisobutyryl-CoA  (cytosol)

60. 3-Hydroxy-2-methylpropanoate:NAD+ oxidoreductase, EC 1.1.1.35
   NAD + (2R)-3-hydroxy-2-methylpropanoate <=> H+ + NADH + (2S)-2-methyl-3-oxopropanoate  (cytosol)
   Genes: NC_010628_1_4313348_4312551

Subsystem: fatty acid beta-oxidation VI (peroxisome)